Aquificota (hariszaf/metabolic_toy_model): Glycerophospholipid metabolism
Organism: an organism or community that the file does not name
3 reactions and 2 genes.
The model file names no subsystems; reactions are grouped by the subsystem or pathway that their identifiers have in BiGG, VMH, KEGG or MetaCyc, so a group may be only a fragment of its pathway.

1. sn-Glycerol-3-phosphate:NADP+ 2-oxidoreductase, EC 1.1.1.94
   NADP + Glycerol-3-phosphate ⇌ NADPH + H+ + Glycerone-phosphate  (cytosol)
   Genes: AAC07511

2. sn-Glycerol-3-phosphate:NAD+ 2-oxidoreductase, EC 1.1.1.8, 1.1.1.94
   NAD + Glycerol-3-phosphate ⇌ NADH + H+ + Glycerone-phosphate  (cytosol)
   Genes: AAC07511

3. CTP:sn-glycerol-3-phosphate cytidylyltransferase, EC 2.7.7.39
   CTP + Glycerol-3-phosphate → PPi + CDPglycerol  (cytosol)
   Genes: AAC07343